Pathway: Carbon metabolism - Streptomyces antimycoticus
KEGG pathway sant01200
Organism: Streptomyces antimycoticus (Prokaryotes > Bacteria > Actinomycetota > Streptomyces)
The steps and any description are KEGG's general ones. This genome's genes are matched to them by orthology.
Only part of this genome's gene assignments is listed here.
Class: Pathway map

[Pentose phosphate pathway (Pentose phosphate cycle) (module M00004, complete in this genome)]
Step 1: beta-D-Glucose 6-phosphate => D-Glucono-1,5-lactone 6-phosphate. beta-D-Glucose 6-phosphate + NADP+ <=> D-Glucono-1,5-lactone 6-phosphate + NADPH + H+ (R02736, EC 1.1.1.363, 1.1.1.49). Catalysed by glucose-6-phosphate 1-dehydrogenase: zwf (QR300_09835), zwf (QR300_32240). Alternatively: beta-D-Glucose 6-phosphate + NAD+ <=> D-Glucono-1,5-lactone 6-phosphate + NADH + H+ (R10907, EC 1.1.1.363). Catalysed by glucose-6-phosphate 1-dehydrogenase: zwf.
Step 2: D-Glucono-1,5-lactone 6-phosphate => 6-Phospho-D-gluconate. D-Glucono-1,5-lactone 6-phosphate + H2O <=> 6-Phospho-D-gluconate (R02035, EC 3.1.1.31). Catalysed by 6-phosphogluconolactonase: pgl (QR300_32230).
Step 3: 6-Phospho-D-gluconate => D-Ribulose 5-phosphate. 6-Phospho-D-gluconate + NADP+ <=> D-Ribulose 5-phosphate + CO2 + NADPH + H+ (R01528, EC 1.1.1.44). Catalysed by 6-phosphogluconate dehydrogenase: gndA (QR300_04520), gnd (QR300_09840), gnd (QR300_21905). Alternatively: 6-Phospho-D-gluconate + NAD+ <=> D-Ribulose 5-phosphate + CO2 + NADH + H+ (R10221, EC 1.1.1.343). Catalysed by 6-phosphogluconate dehydrogenase: gndA, gnd.
Step 4: D-Ribulose 5-phosphate <=> D-Xylulose 5-phosphate (R01529, EC 5.1.3.1). Catalysed by ribulose-phosphate 3-epimerase: rpe (QR300_08470).
Step 5: From the product of step 3: D-Ribulose 5-phosphate <=> D-Ribose 5-phosphate. D-Ribose 5-phosphate <=> D-Ribulose 5-phosphate (R01056, EC 5.3.1.6). Catalysed by ribose 5-phosphate isomerase B: QR300_28225.
Step 6: D-Ribose 5-phosphate + D-Xylulose 5-phosphate <=> Sedoheptulose 7-phosphate + D-Glyceraldehyde 3-phosphate. Sedoheptulose 7-phosphate + D-Glyceraldehyde 3-phosphate <=> D-Ribose 5-phosphate + D-Xylulose 5-phosphate (R01641, EC 2.2.1.1). Catalysed by transketolase: QR300_05410, tkt (QR300_09845), tkt (QR300_32250), QR300_34260, QR300_34265.
Step 7: Sedoheptulose 7-phosphate + D-Glyceraldehyde 3-phosphate <=> D-Erythrose 4-phosphate + D-Fructose 6-phosphate (R08575, EC 2.2.1.2). Catalysed by transaldolase: tal (QR300_32245).
Step 8: D-Erythrose 4-phosphate + D-Xylulose 5-phosphate <=> D-Fructose 6-phosphate + D-Glyceraldehyde 3-phosphate. D-Fructose 6-phosphate + D-Glyceraldehyde 3-phosphate <=> D-Erythrose 4-phosphate + D-Xylulose 5-phosphate (R01067, EC 2.2.1.1). Catalysed by transketolase: QR300_05410, tkt, QR300_34260, QR300_34265.
Step 9: D-Fructose 6-phosphate <=> alpha-D-Glucose 6-phosphate. alpha-D-Glucose 6-phosphate <=> D-Fructose 6-phosphate (R13199, EC 5.3.1.9). Catalysed by glucose-6-phosphate isomerase: pgi (QR300_32225).
Step 10: alpha-D-Glucose 6-phosphate <=> beta-D-Glucose 6-phosphate (R02739, EC 5.3.1.9). Catalysed by glucose-6-phosphate isomerase: pgi.

[Glycolysis (Embden-Meyerhof pathway), glucose => pyruvate (module M00001, complete in this genome)]
Step 1: alpha-D-Glucose => alpha-D-Glucose 6-phosphate. ATP + alpha-D-Glucose <=> ADP + alpha-D-Glucose 6-phosphate (R01786, EC 2.7.1.2). Catalysed by glucokinase: QR300_11465, QR300_24155, QR300_31260, QR300_36670. Alternatively: Polyphosphate + alpha-D-Glucose <=> Polyphosphate + alpha-D-Glucose 6-phosphate (R02189, EC 2.7.1.63). Catalysed by polyphosphate glucokinase: QR300_16665.
Step 2: alpha-D-Glucose 6-phosphate <=> D-Fructose 6-phosphate. Reaction R13199 (pgi), as in step 9 of module M00004.
Step 3: D-Fructose 6-phosphate => D-Fructose 1,6-bisphosphate. ATP + D-Fructose 6-phosphate <=> ADP + D-Fructose 1,6-bisphosphate (R00756, EC 2.7.1.11). Catalysed by ATP-dependent phosphofructokinase / diphosphate-dependent phosphofructokinase: QR300_06765, QR300_14660, QR300_22730, QR300_31295.
Step 4: D-Fructose 1,6-bisphosphate <=> Glycerone phosphate + D-Glyceraldehyde 3-phosphate (R01068, EC 4.1.2.13). Catalysed by fructose-bisphosphate aldolase, class II: QR300_01920, QR300_05205, fbaA (QR300_20795), QR300_34435.
Step 5: Glycerone phosphate <=> D-Glyceraldehyde 3-phosphate. D-Glyceraldehyde 3-phosphate <=> Glycerone phosphate (R01015, EC 5.3.1.1). Catalysed by triosephosphate isomerase (TIM): tpiA (QR300_32205).
Step 6: D-Glyceraldehyde 3-phosphate <=> 3-Phospho-D-glyceroyl phosphate. D-Glyceraldehyde 3-phosphate + Orthophosphate + NAD+ <=> 3-Phospho-D-glyceroyl phosphate + NADH + H+ (R01061, EC 1.2.1.12). Catalysed by glyceraldehyde 3-phosphate dehydrogenase (phosphorylating): gap (QR300_00135), QR300_03445, gap (QR300_32195), gap (QR300_41025).
Step 7: 3-Phospho-D-glyceroyl phosphate <=> 3-Phospho-D-glycerate. ATP + 3-Phospho-D-glycerate <=> ADP + 3-Phospho-D-glyceroyl phosphate (R01512, EC 2.7.2.3). Catalysed by phosphoglycerate kinase: QR300_32200.
Step 8: 3-Phospho-D-glycerate <=> 2-Phospho-D-glycerate. 2-Phospho-D-glycerate <=> 3-Phospho-D-glycerate (R01518, EC 5.4.2.11). Catalysed by 2,3-bisphosphoglycerate-dependent phosphoglycerate mutase: QR300_23770.
Step 9: 2-Phospho-D-glycerate <=> Phosphoenolpyruvate. 2-Phospho-D-glycerate <=> Phosphoenolpyruvate + H2O (R00658, EC 4.2.1.11). Catalysed by enolase 1/2/3: eno (QR300_25510).
Step 10: Phosphoenolpyruvate => Pyruvate. ATP + Pyruvate <=> ADP + Phosphoenolpyruvate (R00200, EC 2.7.1.40). Catalysed by pyruvate kinase: pyk (QR300_14675), pyk (QR300_31920).

[Citrate cycle (TCA cycle, Krebs cycle) (module M00009, complete in this genome)]
Step 1: Acetyl-CoA + Oxaloacetate <=> Citrate. Citrate + CoA <=> Acetyl-CoA + H2O + Oxaloacetate (R00351, EC 2.3.3.1). Catalysed by citrate synthase: QR300_24475, QR300_27675.
Step 2: Citrate => Isocitrate. Citrate <=> cis-Aconitate + H2O (R01325, EC 4.2.1.3). Catalysed by aconitate hydratase: acnA (QR300_12230), QR300_36225. Then: Isocitrate <=> cis-Aconitate + H2O (R01900, EC 4.2.1.3). Catalysed by aconitate hydratase: acnA, QR300_36225. Alternatively: Citrate <=> Isocitrate (R01324, EC 4.2.1.3). Catalysed by aconitate hydratase: acnA, QR300_36225.
Step 3: Isocitrate => 2-Oxoglutarate. Isocitrate + NADP+ <=> Oxalosuccinate + NADPH + H+ (R01899, EC 1.1.1.42). Catalysed by isocitrate dehydrogenase: QR300_09175. Then: Oxalosuccinate <=> 2-Oxoglutarate + CO2 (R00268, EC 1.1.1.42). Catalysed by isocitrate dehydrogenase: QR300_09175. Alternatively: Isocitrate + NADP+ <=> 2-Oxoglutarate + CO2 + NADPH + H+ (R00267, EC 1.1.1.42). Catalysed by isocitrate dehydrogenase: QR300_09175.
Step 4: 2-Oxoglutarate + Enzyme N6-(lipoyl)lysine => [Dihydrolipoyllysine-residue succinyltransferase] S-succinyldihydrolipoyllysine. 2-Oxoglutarate + Thiamin diphosphate <=> 3-Carboxy-1-hydroxypropyl-ThPP + CO2 (R00621, EC 1.2.4.2). Catalysed by multifunctional 2-oxoglutarate metabolism enzyme: QR300_15430. Then: 3-Carboxy-1-hydroxypropyl-ThPP + Enzyme N6-(lipoyl)lysine <=> [Dihydrolipoyllysine-residue succinyltransferase] S-succinyldihydrolipoyllysine + Thiamin diphosphate (R03316, EC 1.2.4.2). Catalysed by multifunctional 2-oxoglutarate metabolism enzyme: QR300_15430. Alternatively: 2-Oxoglutarate + Enzyme N6-(lipoyl)lysine <=> [Dihydrolipoyllysine-residue succinyltransferase] S-succinyldihydrolipoyllysine + CO2 (R01700, EC 1.2.4.2). Catalysed by multifunctional 2-oxoglutarate metabolism enzyme: QR300_15430.
Step 5: [Dihydrolipoyllysine-residue succinyltransferase] S-succinyldihydrolipoyllysine => Succinyl-CoA + Enzyme N6-(dihydrolipoyl)lysine. Succinyl-CoA + Enzyme N6-(dihydrolipoyl)lysine <=> CoA + [Dihydrolipoyllysine-residue succinyltransferase] S-succinyldihydrolipoyllysine (R02570, EC 2.3.1.61). Catalysed by multifunctional 2-oxoglutarate metabolism enzyme: QR300_15430.
Step 6: Enzyme N6-(dihydrolipoyl)lysine => Enzyme N6-(lipoyl)lysine. Enzyme N6-(dihydrolipoyl)lysine + NAD+ <=> Enzyme N6-(lipoyl)lysine + NADH + H+ (R07618, EC 1.8.1.4). Catalysed by dihydrolipoyl dehydrogenase: lpdA (QR300_04075), lpdA (QR300_31050).
* Alternative to steps 4-5: 2-Oxoglutarate <=> Succinyl-CoA. 2 Reduced ferredoxin + Succinyl-CoA + CO2 + 2 H+ <=> 2 Oxidized ferredoxin + 2-Oxoglutarate + CoA (R01197, EC 1.2.7.11, 1.2.7.3). Catalysed by 2-oxoglutarate/2-oxoacid ferredoxin oxidoreductase subunit alpha: QR300_19275; 2-oxoglutarate/2-oxoacid ferredoxin oxidoreductase subunit beta: QR300_19280.
Step 7: Succinyl-CoA <=> Succinate. ATP + Succinate + CoA <=> ADP + Orthophosphate + Succinyl-CoA (R00405, EC 6.2.1.5). Catalysed by succinyl-CoA synthetase alpha subunit: sucD (QR300_10465), sucD (QR300_24780); succinyl-CoA synthetase beta subunit: sucC (QR300_10470), sucC (QR300_24775).
Step 8: Succinate <=> Fumarate. Quinone + Succinate <=> Hydroquinone + Fumarate (R02164, EC 1.3.5.1). Catalysed by succinate dehydrogenase flavoprotein subunit: QR300_16435, sdhA (QR300_24960), QR300_38605; succinate dehydrogenase iron-sulfur subunit: QR300_16440, QR300_24955, QR300_38600; succinate dehydrogenase cytochrome b subunit: sdhC (QR300_24970), QR300_38610; succinate dehydrogenase membrane anchor subunit: QR300_24965.
Step 9: Fumarate <=> (S)-Malate. (S)-Malate <=> Fumarate + H2O (R01082, EC 4.2.1.2). Catalysed by fumarate hydratase, class I: QR300_16710; fumarate hydratase subunit alpha: QR300_35145; fumarate hydratase subunit beta: QR300_35140; fumarate hydratase, class II: QR300_16730, QR300_40310.
Step 10: (S)-Malate <=> Oxaloacetate. (S)-Malate + NAD+ <=> Oxaloacetate + NADH + H+ (R00342, EC 1.1.1.37). Catalysed by malate dehydrogenase: QR300_24825.

[Glycine cleavage system (module M00621, complete in this genome)]
Step 1: Glycine + Lipoylprotein <=> [Protein]-S8-aminomethyldihydrolipoyllysine + CO2 (R03425, EC 1.4.4.2). Catalysed by glycine cleavage system P protein (glycine dehydrogenase): gcvP (QR300_37375).
Step 2: [Protein]-S8-aminomethyldihydrolipoyllysine + Tetrahydrofolate <=> Dihydrolipoylprotein + 5,10-Methylenetetrahydrofolate + Ammonia (R04125, EC 2.1.2.10). Catalysed by glycine cleavage system T protein (aminomethyltransferase): gcvT (QR300_14225).
Step 3: Dihydrolipoylprotein => Lipoylprotein. Dihydrolipoylprotein + NAD+ <=> Lipoylprotein + NADH + H+ (R03815, EC 1.8.1.4). Catalysed by dihydrolipoyl dehydrogenase: lpdA.
Step 4: From the substrate of step 2: Glycine + Tetrahydrofolate => Ammonia + 5,10-Methylenetetrahydrofolate. Glycine + Tetrahydrofolate + NAD+ <=> 5,10-Methylenetetrahydrofolate + Ammonia + CO2 + NADH + H+ (R01221, EC 1.4.1.27). Catalysed by glycine cleavage system P protein (glycine dehydrogenase): gcvP; dihydrolipoyl dehydrogenase: lpdA; glycine cleavage system T protein (aminomethyltransferase): gcvT; glycine cleavage system H protein: gcvH (QR300_14230).

[Serine biosynthesis, glycerate-3P => serine (module M00020, complete in this genome)]
Step 1: 3-Phospho-D-glycerate => 3-Phosphonooxypyruvate. 3-Phospho-D-glycerate + NAD+ <=> 3-Phosphonooxypyruvate + NADH + H+ (R01513, EC 1.1.1.95). Catalysed by D-3-phosphoglycerate dehydrogenase / 2-oxoglutarate reductase: serA (QR300_14010).
Step 2: 3-Phosphonooxypyruvate => O-Phospho-L-serine. O-Phospho-L-serine + 2-Oxoglutarate <=> 3-Phosphonooxypyruvate + L-Glutamate (R04173, EC 2.6.1.52). Catalysed by phosphoserine aminotransferase: serC (QR300_24400).
Step 3: O-Phospho-L-serine => L-Serine. O-Phospho-L-serine + H2O <=> L-Serine + Orthophosphate (R00582, EC 3.1.3.3). Catalysed by phosphoserine phosphatase: QR300_22150, serB (QR300_32880).

[Propanoyl-CoA metabolism, propanoyl-CoA => succinyl-CoA (module M00741, complete in this genome)]
Step 1: Propanoyl-CoA => (S)-Methylmalonyl-CoA. ATP + Propanoyl-CoA + HCO3- <=> ADP + Orthophosphate + (S)-Methylmalonyl-CoA (R01859, EC 6.4.1.3). Catalysed by propionyl-CoA carboxylase beta subunit: QR300_02910, QR300_25380; acetyl-CoA/propionyl-CoA/long-chain acyl-CoA carboxylase, biotin carboxylase, biotin carboxyl carrier protein: QR300_02925, QR300_25355, QR300_26960; acyl-CoA carboxylase epsilon subunit: QR300_25375.
Step 2: (S)-Methylmalonyl-CoA => (R)-Methylmalonyl-CoA. (R)-Methylmalonyl-CoA <=> (S)-Methylmalonyl-CoA (R02765, EC 5.1.99.1). Catalysed by methylmalonyl-CoA/ethylmalonyl-CoA epimerase: mce (QR300_14785).
Step 3: (R)-Methylmalonyl-CoA <=> Succinyl-CoA (R00833, EC 5.4.99.2). Catalysed by methylmalonyl-CoA mutase: scpA (QR300_05625), mutA (QR300_05630); methylmalonyl-CoA mutase, N-terminal domain: QR300_25005.

[Phosphate acetyltransferase-acetate kinase pathway, acetyl-CoA => acetate (module M00579, complete in this genome)]
Step 1: Acetyl-CoA <=> Acetyl phosphate. Acetyl-CoA + Orthophosphate <=> CoA + Acetyl phosphate (R00230, EC 2.3.1.8). Catalysed by phosphate acetyltransferase: pta (QR300_14665).
Step 2: Acetyl phosphate <=> Acetate. ATP + Acetate <=> ADP + Acetyl phosphate (R00315, EC 2.7.2.1). Catalysed by acetate kinase: QR300_14670.

[Reductive pentose phosphate cycle (Calvin cycle) (module M00165, partly present)]
Step 1: CO2 + D-Ribulose 1,5-bisphosphate => 3-Phospho-D-glycerate. Reaction R00024.
Step 2: 3-Phospho-D-glycerate <=> 3-Phospho-D-glyceroyl phosphate. Reaction R01512 (QR300_32200), as in step 7 of module M00001.
Step 3: 3-Phospho-D-glyceroyl phosphate <=> D-Glyceraldehyde 3-phosphate. Reaction R01061 (gap, QR300_03445), as in step 6 of module M00001.
Step 4: D-Glyceraldehyde 3-phosphate <=> Glycerone phosphate. Reaction R01015 (tpiA), as in step 5 of module M00001.
Step 5: D-Glyceraldehyde 3-phosphate + Glycerone phosphate <=> D-Fructose 1,6-bisphosphate. Reaction R01068 (QR300_01920, QR300_05205, fbaA, QR300_34435), as in step 4 of module M00001.
Step 6: D-Fructose 1,6-bisphosphate => D-Fructose 6-phosphate. D-Fructose 1,6-bisphosphate + H2O <=> D-Fructose 6-phosphate + Orthophosphate (R00762, EC 3.1.3.11). Catalysed by fructose-1,6-bisphosphatase II: glpX (QR300_16695).
Step 7: D-Fructose 6-phosphate + D-Glyceraldehyde 3-phosphate <=> D-Erythrose 4-phosphate + D-Xylulose 5-phosphate. Reaction R01067 (QR300_05410, tkt, QR300_34260, QR300_34265), as in step 8 of module M00004.
Step 8: D-Erythrose 4-phosphate + Glycerone phosphate => Sedoheptulose 1,7-bisphosphate. Sedoheptulose 1,7-bisphosphate <=> Glycerone phosphate + D-Erythrose 4-phosphate (R01829, EC 4.1.2.13). Catalysed by fructose-bisphosphate aldolase, class II: QR300_01920, QR300_05205, fbaA, QR300_34435.
Step 9: From the product of step 7: D-Erythrose 4-phosphate + D-Fructose 6-phosphate <=> Sedoheptulose 7-phosphate + D-Glyceraldehyde 3-phosphate. Reaction R08575 (tal), as in step 7 of module M00004.
Step 10: From the product of step 8: Sedoheptulose 1,7-bisphosphate => Sedoheptulose 7-phosphate. Reaction R01845.
Step 11: Sedoheptulose 7-phosphate + D-Glyceraldehyde 3-phosphate <=> D-Ribose 5-phosphate + D-Xylulose 5-phosphate. Reaction R01641 (QR300_05410, tkt, QR300_34260, QR300_34265), as in step 6 of module M00004.
Step 12: D-Ribose 5-phosphate <=> D-Ribulose 5-phosphate. Reaction R01056 (QR300_28225), as in step 5 of module M00004.
Step 13: From the product of step 11: D-Xylulose 5-phosphate <=> D-Ribulose 5-phosphate. Reaction R01529 (rpe), as in step 4 of module M00004.
Step 14: D-Ribulose 5-phosphate => D-Ribulose 1,5-bisphosphate. Reaction R01523.

[Reductive citrate cycle (Arnon-Buchanan cycle) (module M00173, partly present)]
Step 1: Acetyl-CoA <=> Pyruvate. 2 Reduced ferredoxin + Acetyl-CoA + CO2 + 2 H+ <=> 2 Oxidized ferredoxin + Pyruvate + CoA (R01196, EC 1.2.7.11). Catalysed by 2-oxoglutarate/2-oxoacid ferredoxin oxidoreductase subunit alpha: QR300_19275; 2-oxoglutarate/2-oxoacid ferredoxin oxidoreductase subunit beta: QR300_19280.
Step 2: Pyruvate => Phosphoenolpyruvate. ATP + Pyruvate + Orthophosphate <=> AMP + Phosphoenolpyruvate + Diphosphate (R00206, EC 2.7.9.1). Catalysed by pyruvate, orthophosphate dikinase: ppdK (QR300_28925).
Step 3: Phosphoenolpyruvate => Oxaloacetate. Orthophosphate + Oxaloacetate <=> H2O + Phosphoenolpyruvate + CO2 (R00345, EC 4.1.1.31). Catalysed by phosphoenolpyruvate carboxylase: ppc (QR300_17430).
* Alternative to steps 2-3: Pyruvate => Oxaloacetate. ATP + Pyruvate + HCO3- <=> ADP + Orthophosphate + Oxaloacetate (R00344, EC 6.4.1.1). Catalysed by pyruvate carboxylase: QR300_39790.
Step 4: Oxaloacetate <=> (S)-Malate. Reaction R00342 (QR300_24825), as in step 10 of module M00009.
Step 5: (S)-Malate <=> Fumarate. Reaction R01082 (QR300_16710, QR300_35145, QR300_35140, QR300_16730, QR300_40310), as in step 9 of module M00009.
Step 6: Fumarate <=> Succinate. Reaction R02164 (QR300_16435, sdhA, QR300_38605, QR300_16440, QR300_24955, QR300_38600, sdhC, QR300_38610, QR300_24965), as in step 8 of module M00009.
Step 7: Succinate <=> Succinyl-CoA. Reaction R00405 (sucD, sucC), as in step 7 of module M00009.
Step 8: Succinyl-CoA <=> 2-Oxoglutarate. Reaction R01197 (QR300_19275, QR300_19280), as in the alternative to steps 4-5 of module M00009.
Step 9: 2-Oxoglutarate <=> Isocitrate. Reaction R00267 (QR300_09175), as in step 3 of module M00009.
Step 10: Isocitrate => cis-Aconitate. Reaction R01900 (acnA, QR300_36225), as in step 2 of module M00009.
Step 11: cis-Aconitate => Citrate. Reaction R01325 (acnA, QR300_36225), as in step 2 of module M00009.
Step 12: Citrate => (3S)-Citryl-CoA. Reaction R01322.
Step 13: (3S)-Citryl-CoA => Oxaloacetate + Acetyl-CoA. Reaction R00354.

[Semi-phosphorylative Entner-Doudoroff pathway, gluconate => glycerate-3P (module M00308, partly present)]
Step 1: D-Gluconic acid => 2-Dehydro-3-deoxy-D-gluconate. Reaction R01538.
Step 2: 2-Dehydro-3-deoxy-D-gluconate => 2-Dehydro-3-deoxy-6-phospho-D-gluconate. ATP + 2-Dehydro-3-deoxy-D-gluconate <=> ADP + 2-Dehydro-3-deoxy-6-phospho-D-gluconate (R01541, EC 2.7.1.45). Catalysed by 2-dehydro-3-deoxygluconokinase: QR300_11510, QR300_16980.
Step 3: 2-Dehydro-3-deoxy-6-phospho-D-gluconate <=> D-Glyceraldehyde 3-phosphate + Pyruvate (R05605, EC 4.1.2.14). Catalysed by 2-dehydro-3-deoxyphosphogluconate aldolase / (4S)-4-hydroxy-2-oxoglutarate aldolase: QR300_03935, eda (QR300_11505), eda (QR300_30485).
Step 4: D-Glyceraldehyde 3-phosphate <=> 3-Phospho-D-glyceroyl phosphate. Reaction R01061 (gap, QR300_03445), as in step 6 of module M00001.
Step 5: 3-Phospho-D-glyceroyl phosphate <=> 3-Phospho-D-glycerate. Reaction R01512 (QR300_32200), as in step 7 of module M00001.

[Further reactions]
* Acetyl-CoA => Malonyl-CoA. ATP + Acetyl-CoA + HCO3- <=> ADP + Orthophosphate + Malonyl-CoA (R00742, EC 6.4.1.2). Catalysed by acetyl-CoA/propionyl-CoA/long-chain acyl-CoA carboxylase, biotin carboxylase, biotin carboxyl carrier protein: QR300_02925, QR300_25355, QR300_26960.
* 3-Hydroxypropionyl-CoA => Propenoyl-CoA. 3-Hydroxypropionyl-CoA <=> Propenoyl-CoA + H2O (R03045, EC 4.2.1.17). Catalysed by 3-hydroxyacyl-CoA dehydrogenase / enoyl-CoA hydratase / 3-hydroxybutyryl-CoA epimerase: QR300_09620.
* 3-Methylfumaryl-CoA => (3S)-Citramalyl-CoA. 3-Methylfumaryl-CoA + H2O <=> (3S)-Citramalyl-CoA (R09282, EC 4.2.1.153). Catalysed by 3-methylfumaryl-CoA hydratase: QR300_38365.
* Crotonoyl-CoA <=> (S)-3-Hydroxybutanoyl-CoA. (S)-3-Hydroxybutanoyl-CoA <=> Crotonoyl-CoA + H2O (R03026, EC 4.2.1.17). Catalysed by 3-hydroxyacyl-CoA dehydrogenase / enoyl-CoA hydratase / 3-hydroxybutyryl-CoA epimerase: QR300_09620.
* (S)-3-Hydroxybutanoyl-CoA <=> Acetoacetyl-CoA. (S)-3-Hydroxybutanoyl-CoA + NAD+ <=> Acetoacetyl-CoA + NADH + H+ (R01975, EC 1.1.1.35). Catalysed by 3-hydroxyacyl-CoA dehydrogenase / enoyl-CoA hydratase / 3-hydroxybutyryl-CoA epimerase: QR300_09620.
* Acetoacetyl-CoA <=> Acetyl-CoA. 2 Acetyl-CoA <=> CoA + Acetoacetyl-CoA (R00238, EC 2.3.1.16, 2.3.1.9). Catalysed by acetyl-CoA C-acetyltransferase: QR300_02025, QR300_09625, QR300_14780, QR300_25575, QR300_30260, QR300_37020, QR300_37705.
* (2S)-Ethylmalonyl-CoA <=> (2R)-Ethylmalonyl-CoA (R09979, EC 5.1.99.1). Catalysed by methylmalonyl-CoA/ethylmalonyl-CoA epimerase: mce.
* (2R)-Ethylmalonyl-CoA <=> (2S)-Methylsuccinyl-CoA (R09292, EC 5.4.99.63). Catalysed by ethylmalonyl-CoA mutase: QR300_11060.
* Hydrogen peroxide => Oxygen. 2 Hydrogen peroxide <=> Oxygen + 2 H2O (R00009, EC 1.11.1.6). Catalysed by catalase: QR300_10940, QR300_15845.
* Glycine => L-Serine. 5,10-Methylenetetrahydrofolate + Glycine + H2O <=> Tetrahydrofolate + L-Serine (R00945, EC 2.1.2.1). Catalysed by glycine hydroxymethyltransferase: glyA (QR300_14235), glyA (QR300_14940), glyA (QR300_24905).
* (S)-Malate <=> Pyruvate. (S)-Malate + NAD+ <=> Pyruvate + CO2 + NADH + H+ (R00214, EC 1.1.1.38). Catalysed by malate dehydrogenase (oxaloacetate-decarboxylating): QR300_01265, QR300_15505, QR300_26340.
* 5,10-Methylenetetrahydromethanopterin => 5-Methyl-5,6,7,8-tetrahydromethanopterin. 5,10-Methylenetetrahydromethanopterin + Reduced coenzyme F420 <=> 5-Methyl-5,6,7,8-tetrahydromethanopterin + Coenzyme F420 (R04464, EC 1.5.98.2). Catalysed by 5,10-methylenetetrahydromethanopterin reductase: QR300_07695.
* Acetate => Acetyl-CoA. ATP + Acetate + CoA <=> AMP + Diphosphate + Acetyl-CoA (R00235, EC 6.2.1.1). Catalysed by acetyl-CoA synthetase: QR300_04640, acs (QR300_11365), QR300_11615, acs (QR300_23100), QR300_34750.
* 10-Formyltetrahydrofolate => 5,10-Methenyltetrahydrofolate. 5,10-Methenyltetrahydrofolate + H2O <=> 10-Formyltetrahydrofolate + H+ (R01655, EC 3.5.4.9). Catalysed by methylenetetrahydrofolate dehydrogenase (NADP+) / methenyltetrahydrofolate cyclohydrolase: QR300_24805.
* 5,10-Methenyltetrahydrofolate => 5,10-Methylenetetrahydrofolate. 5,10-Methylenetetrahydrofolate + NADP+ <=> 5,10-Methenyltetrahydrofolate + NADPH (R01220, EC 1.5.1.5). Catalysed by methylenetetrahydrofolate dehydrogenase (NADP+) / methenyltetrahydrofolate cyclohydrolase: QR300_24805.
* 5,10-Methylenetetrahydrofolate => 5-Methyltetrahydrofolate. 5-Methyltetrahydrofolate + NAD+ <=> 5,10-Methylenetetrahydrofolate + NADH + H+ (R07168, EC 1.5.1.54). Catalysed by methylenetetrahydrofolate reductase (NADH): metF (QR300_31385).
* 3-Oxopropanoate => Acetyl-CoA. 3-Oxopropanoate + CoA + NAD+ <=> Acetyl-CoA + CO2 + NADH + H+ (R00705, EC 1.2.1.18, 1.2.1.27). Catalysed by malonate-semialdehyde dehydrogenase (acetylating) / methylmalonate-semialdehyde dehydrogenase: QR300_27745.
* 3-Oxopropanoate => Acetyl-CoA. 3-Oxopropanoate + CoA + NADP+ <=> Acetyl-CoA + CO2 + NADPH + H+ (R00706, EC 1.2.1.18). Catalysed by malonate-semialdehyde dehydrogenase (acetylating) / methylmalonate-semialdehyde dehydrogenase: QR300_27745.
* O-Acetyl-L-serine + Hydrogen sulfide => L-Cysteine. O-Acetyl-L-serine + Hydrogen sulfide <=> L-Cysteine + Acetate (R00897, EC 2.5.1.47). Catalysed by cysteine synthase: QR300_36775.
* D-Ribose 5-phosphate <=> 5-Phospho-alpha-D-ribose 1-diphosphate. ATP + D-Ribose 5-phosphate <=> AMP + 5-Phospho-alpha-D-ribose 1-diphosphate (R01049, EC 2.7.6.1). Catalysed by ribose-phosphate pyrophosphokinase: QR300_17410.
* (Z)-But-2-ene-1,2,3-tricarboxylate <=> (2S,3R)-3-Hydroxybutane-1,2,3-tricarboxylate. (2S,3R)-3-Hydroxybutane-1,2,3-tricarboxylate <=> (Z)-But-2-ene-1,2,3-tricarboxylate + H2O (R04425, EC 4.2.1.99). Catalysed by aconitate hydratase A / 2-methylisocitrate dehydratase: acnA.
* (S)-Malate <=> Acetyl-CoA + Glyoxylate. (S)-Malate + CoA <=> Acetyl-CoA + H2O + Glyoxylate (R00472, EC 2.3.3.9). Catalysed by malate synthase: aceB (QR300_01260), aceB (QR300_11565).
* Pyruvate => Acetyl-CoA. Pyruvate + CoA + NAD+ <=> Acetyl-CoA + CO2 + NADH + H+ (R00209, EC 1.2.1.104). Catalysed by pyruvate dehydrogenase E1 component: QR300_04475, aceE (QR300_29860), aceE (QR300_31035); dihydrolipoyl dehydrogenase: lpdA; pyruvate dehydrogenase E2 component (dihydrolipoyllysine-residue acetyltransferase): QR300_11305, sucB (QR300_31045).
* Crotonoyl-CoA => Butanoyl-CoA. Butanoyl-CoA + NADP+ <=> Crotonoyl-CoA + NADPH + H+ (R09738, EC 1.3.1.86). Catalysed by crotonyl-CoA reductase: ccrA (QR300_05435), ccrA (QR300_11055).
* (S)-3-Hydroxybutanoyl-CoA <=> Acetoacetyl-CoA. (S)-3-Hydroxybutanoyl-CoA + NADP+ <=> Acetoacetyl-CoA + NADPH + H+ (R01976, EC 1.1.1.157). Catalysed by 3-hydroxybutyryl-CoA dehydrogenase: QR300_05530, QR300_09215, QR300_11040, QR300_14845, QR300_21680, QR300_35120, QR300_36050.
* 2-Oxoglutarate => Succinyl-CoA. 2-Oxoglutarate + CoA + NAD+ <=> Succinyl-CoA + CO2 + NADH + H+ (R08549, EC 1.2.1.105). Catalysed by dihydrolipoyl dehydrogenase: lpdA; multifunctional 2-oxoglutarate metabolism enzyme: QR300_15430.
* alpha-D-Glucose 6-phosphate <=> beta-D-Fructose 6-phosphate (R02740, EC 5.3.1.9). Catalysed by glucose-6-phosphate isomerase: pgi.
* L-Serine => Ammonia + Pyruvate. L-Serine <=> Pyruvate + Ammonia (R00220, EC 4.3.1.17, 4.3.1.19). Catalysed by L-serine dehydratase: QR300_14240; threonine dehydratase: ilvA (QR300_17105), QR300_40010.
* Formate => CO2. Formate + NAD+ <=> H+ + CO2 + NADH (R00519, EC 1.17.1.9). Catalysed by formate dehydrogenase major subunit: fdh (QR300_04250); formate dehydrogenase subunit gamma: QR300_33695.
* D-Gluconic acid => 6-Phospho-D-gluconate. ATP + D-Gluconic acid <=> ADP + 6-Phospho-D-gluconate (R01737, EC 2.7.1.12). Catalysed by gluconokinase: QR300_25060.
* Formaldehyde => Formate. Formaldehyde + NAD+ + H2O <=> Formate + NADH + H+ (R00604, EC 1.2.1.46). Catalysed by glutathione-independent formaldehyde dehydrogenase: QR300_06335, QR300_35525.
* Formaldehyde => Formate. 2 Formaldehyde + H2O <=> Formate + Methanol (R00614, EC 1.2.98.1). Catalysed by formaldehyde dismutase / methanol dehydrogenase: mdo (QR300_11405).
* Formaldehyde => Formate. S-(Hydroxymethyl)glutathione + NAD+ <=> S-Formylglutathione + NADH + H+ (R06983, EC 1.1.1.284). Catalysed by S-(hydroxymethyl)glutathione dehydrogenase / alcohol dehydrogenase: QR300_30445.
* Formaldehyde => 5,10-Methylenetetrahydromethanopterin. 5,6,7,8-Tetrahydromethanopterin + Formaldehyde <=> 5,10-Methylenetetrahydromethanopterin + H2O (R08058, EC 4.2.1.147). Catalysed by 5,6,7,8-tetrahydromethanopterin hydro-lyase: fae (QR300_02665).
* Links beta-D-Glucose and D-Glucono-1,5-lactone. beta-D-Glucose + NAD+ <=> D-Glucono-1,5-lactone + NADH + H+ (R01520, EC 1.1.1.47). Catalysed by glucose 1-dehydrogenase: QR300_05080.
* Links beta-D-Glucose and D-Glucono-1,5-lactone. beta-D-Glucose + NADP+ <=> D-Glucono-1,5-lactone + NADPH + H+ (R01521, EC 1.1.1.47). Catalysed by glucose 1-dehydrogenase: QR300_05080.

[Modules complete in this genome]
* Serine biosynthesis, glycerate-3P => serine (M00020)
* Citrate cycle, first carbon oxidation, oxaloacetate => 2-oxoglutarate (M00010)
* Citrate cycle, second carbon oxidation, 2-oxoglutarate => oxaloacetate (M00011)
* Glycolysis, core module involving three-carbon compounds (M00002)
* Pentose phosphate pathway (Pentose phosphate cycle) (M00004)
* PRPP biosynthesis, ribose-5P => PRPP (M00005)
* Pentose phosphate pathway, oxidative phase, glucose-6P => ribulose-5P (M00006)
* Glycolysis (Embden-Meyerhof pathway), glucose => pyruvate (M00001)
* Pentose phosphate pathway, non-oxidative phase, fructose-6P => ribose-5P (M00007)
* Citrate cycle (TCA cycle, Krebs cycle) (M00009)
* Propanoyl-CoA metabolism, propanoyl-CoA => succinyl-CoA (M00741)
* Glycine cleavage system (M00621)
* Phosphate acetyltransferase-acetate kinase pathway, acetyl-CoA => acetate (M00579)
* CAM (Crassulacean acid metabolism), dark (M00168)
* Pyruvate oxidation, pyruvate => acetyl-CoA (M00307)
